One subsystem of Path2Models BMID000000141947, a genome-scale metabolic model of Nocardiopsis dassonvillei (strain ATCC 23218 / DSM 43111 / IMRU 509 / JCM 7437 / NCTC 10488): 2 reactions and 3 genes.
The model assigns no subsystems; reactions are grouped by the KEGG pathway of their KEGG reaction, so a group may be only a fragment of its pathway. Arrows are two-way because the pipeline did not curate directions.

reaction | equation | compartment | EC | gene rule | PMID
retinol:NAD+ oxidoreductase | H(+) + NADH(2-) + retinal <=> all-trans-retinol + NAD(+) | intracellular | 1.1.1.1, 1.1.1.105 | Ndas_1255 or Ndas_2247 or Ndas_3494 | -
retinol: NADP+ oxidoreductase | H(+) + retinal + NADPH <=> all-trans-retinol + NADP(+) | intracellular | 1.1.1.-, 1.1.1.105, 1.1.1.300 | Ndas_1255 or Ndas_2247 or Ndas_3494 | -

Subsystem: Retinol metabolism